909952.3 (emmamglass/PATHGENN): Fatty Acid Degradation
Organism: Cutibacterium acnes 266
7 reactions and 12 genes.
The model file names no subsystems; reactions are grouped by the subsystem or pathway that their identifiers have in BiGG, VMH, KEGG or MetaCyc, so a group may be only a fragment of its pathway.
Gene identifiers with a prefix, such as cdo:CDOO_09020, appear to be sequence matches in KEGG and can belong to other species.

reaction | equation | compartment | EC | gene rule | PMID
Butanoyl-CoA:oxygen 2-oxidoreductase | Butyryl-CoA + FAD <-> Crotonyl-CoA + FADH2 | cytosol | 1.3.3.6, 1.3.8.1, 1.3.99.- | cdo:CDOO_09020 or gtn:GTNG_3338 or fnu:FN1424 | -
Probable Enoyl-Coa Hydratase/Isomerase | H2O + Crotonyl-CoA <-> (S)-3-Hydroxybutyryl-CoA | cytosol | 4.2.1.-, 4.2.1.17, 4.2.1.55 | pak:HMPREF0675_4955 or dex:HWD60_13890 | -
Lauroyl-CoA:(acceptor) 2,3-oxidoreductase | (2E)-Dodecenoyl-CoA + FADH2 -> Lauroyl-CoA + FAD | cytosol | 1.3.3.6, 1.3.99.-, 1.3.99.13 | cdo:CDOO_09020 | -
Octanoyl-CoA:oxygen 2-oxidoreductase | (2E)-Octenoyl-CoA + FADH2 -> Octanoyl-CoA + FAD | cytosol | 1.3.3.6, 1.3.99.-, 1.3.99.13 | cdo:CDOO_09020 | -
Decanoyl-CoA:(acceptor) 2,3-oxidoreductase | (2E)-Decenoyl-CoA + FADH2 -> Decanoyl-CoA + FAD | cytosol | 1.3.3.6, 1.3.99.-, 1.3.99.13 | cdo:CDOO_09020 | -
primary_alcohol:NAD+ oxidoreductase | 1-Alcohol + NAD <-> RCHO + NADH + H+ | cytosol | 1.1.1.1, 1.1.1.71 | kra:Krad_2224 or pac:PPA0539 or msg:MSMEI_6651 or reh:H16_B1699 or bul:BW21_1944 or wei:EQG49_11970 | -
Aldehyde:NAD+ oxidoreductase | H2O + NAD + RCHO <-> Fatty acid + NADH + 2 H+ | cytosol | 1.2.1.3, 1.2.1.5 | sld:T261_0279 | -

Genes: cdo:CDOO_09020, gtn:GTNG_3338, fnu:FN1424, kra:Krad_2224, pac:PPA0539, msg:MSMEI_6651, reh:H16_B1699, bul:BW21_1944, wei:EQG49_11970, sld:T261_0279, pak:HMPREF0675_4955, dex:HWD60_13890